AGORA2 Campylobacter jejuni subsp jejuni 51037: Galactose metabolism
Organism: Campylobacter jejuni subsp jejuni 51037
3 reactions and 10 genes.

1. 2-dehydro-3-deoxy-6-phosphogalactonate aldolase (DDPGALA), EC 4.1.2.21
   2-Dehydro-3-deoxy-D-galactonate 6-phosphate <=> Glyceraldehyde 3-phosphate + Pyruvate  (cytosol)
   Genes: WP_002867468.1 or WP_002869738.1 or CJE28_RS07980 or WP_002779270.1
   MetaNetX MNXR55208

2. UTP-Glucose-1-Phosphate Uridylyltransferase (GALU), EC 2.7.7.9
   D-Glucose 1-phosphate + H+ + UTP <=> Diphosphate + UDPglucose  (cytosol)
   Genes: CJE28_RS03670 or WP_002860681.1
   MetaNetX MNXR69105

3. UDPglucose 4-Epimerase (UDPG4E), EC 5.1.3.2
   UDPglucose <=> UDP-D-galactose(2-)  (cytosol)
   Genes: WP_002874249.1 or CJE28_RS00250 or CJE28_RS08885 or CJE28_RS07135
   KEGG R00291; MetaNetX MNXR105057

Genes: WP_002867468.1, WP_002869738.1, CJE28_RS07980, WP_002779270.1, CJE28_RS03670, WP_002860681.1, WP_002874249.1, CJE28_RS00250, CJE28_RS08885, CJE28_RS07135